beta-Lactam resistance - Halomonas sp. A40-4
KEGG pathway hspe01501
Organism: Halomonas sp. A40-4 (Prokaryotes > Bacteria > other Gammaproteobacteria > Halomonas)
The steps and any description are KEGG's general ones. This genome's genes are matched to them by orthology.
Only part of this genome's gene assignments is listed here.
Class: Human Diseases > Drug resistance: antimicrobial

Interactions and regulation (reference wiring, genes placed by orthology)
Key: -> activation, -| inhibition, => induced expression, =| repressed expression, --- binding, -+- dissociation, ..> indirect effect, -/- lost interaction, ... state change.
beta-Lactam antibiotics -| mrdA; IT895_06600 [acrA]/IT895_13095 [acrA]

Genes
nagZ (IT895_08405): beta-N-acetylhexosaminidase [K01207; EC 3.2.1.52]
IT895_06600: efflux RND transporter periplasmic adaptor subunit [K03585]
IT895_13095: efflux RND transporter periplasmic adaptor subunit [K03585]
mrdA (IT895_07915): penicillin-binding protein 2 [K05515; EC 3.4.16.4]
